One carbon pool by folate in Rhodospirillum centenum SW
Subsystem of KBase model GCF_000016185.1, a genome-scale metabolic model of Rhodospirillum centenum SW. It holds 7 reactions and 7 genes.
The model file names no subsystems; reactions are grouped by the subsystem or pathway that their identifiers have in BiGG, VMH, KEGG or MetaCyc, so a group may be only a fragment of its pathway.

reaction | equation | compartment | EC | gene rule | PMID
rxn00910_c0: 5-methyltetrahydrofolate:NADP+ oxidoreductase | NADP + 5-Methyltetrahydrofolate <=> NADPH + H+ + 5-10-Methylenetetrahydrofolate | cytosol | 1.5.1.20 | RC1_RS09845 | -
rxn00907_c0: 5,10-methylenetetrahydrofolate:NADP+ oxidoreductase | NADP + 5-10-Methylenetetrahydrofolate <=> NADPH + 5-10-Methenyltetrahydrofolate | cytosol | 1.5.1.5 | RC1_RS13745 | -
rxn01211_c0: 5,10-Methenyltetrahydrofolate 5-hydrolase(decyclizing) | H2O + 5-10-Methenyltetrahydrofolate <=> H+ + 10-Formyltetrahydrofolate | cytosol | 3.5.4.9 | RC1_RS13745 | -
rxn04954_c0: 5-methyltetrahydrofolate:NAD+ oxidoreductase | NAD + 5-Methyltetrahydrofolate <=> NADH + H+ + 5-10-Methylenetetrahydrofolate | cytosol | 1.5.1.20 | RC1_RS09845 | -
rxn01653_c0: 5-Formyltetrahydrofolate cyclo-ligase (ADP-forming) | ATP + 5-Formyltetrahydrofolate => ADP + Phosphate + 5-10-Methenyltetrahydrofolate | cytosol | 6.3.3.2 | RC1_RS08680 | -
rxn00686_c0: 5,6,7,8-Tetrahydrofolate:NADP+ oxidoreductase | NADP + Tetrahydrofolate <=> NADPH + H+ + Dihydrofolate | cytosol | 1.5.1.3 | (RC1_RS06925 and RC1_RS04090 and RC1_RS09035) or RC1_RS09545 | -
rxn01602_c0: Dihydrofolate:NADP+ oxidoreductase | NADP + Dihydrofolate <=> NADPH + H+ + Folate | cytosol | 1.5.1.3 | (RC1_RS06925 and RC1_RS04090 and RC1_RS09035) or RC1_RS09545 | -